Terpenoid backbone biosynthesis in Leptospira interrogans serovar Hardjo-prajitno
Subsystem of 38347.3 (emmamglass/PATHGENN), a genome-scale metabolic model of Leptospira interrogans serovar Hardjo-prajitno. It holds 11 reactions and 10 genes.
The model file names no subsystems; reactions are grouped by the subsystem or pathway that their identifiers have in BiGG, VMH, KEGG or MetaCyc, so a group may be only a fragment of its pathway.
Gene identifiers with a prefix, such as azz:DEW08_08080, appear to be sequence matches in KEGG and can belong to other species.

- 2-C-methyl-D-erythritol2-4-cyclodiphosphate + 2 Reducedferredoxin + 2 H+ ⇌ 1-Hydroxy-2-methyl-2-butenyl 4-diphosphate + 2 Oxidizedferredoxin + H2O in the cytosol. (E)-4-hydroxy-3-methylbut-2-en-1-yl-diphosphate:oxidized ferredoxin (EC 1.17.7.1), encoded by azz:DEW08_08080 or lil:LA_3160.
- NADH + H+ + 1-Hydroxy-2-methyl-2-butenyl 4-diphosphate → H2O + NAD + DMAPP in the cytosol. (E)-4-hydroxy-3-methylbut-2-en-1-yl diphosphate reductase (EC 1.17.1.2), encoded by piv:NCTC13079_00754 or lil:LA_2420.
- DMAPP + Isopentenyldiphosphate → PPi + H+ + Geranyldiphosphate in the cytosol. (2E,6E)-farnesyl diphosphate synthetase (EC 2.5.1.1), encoded by lis:LIL_10282.
- Geranyldiphosphate + Isopentenyldiphosphate → PPi + H+ + Farnesyldiphosphate in the cytosol. (2E,6E)-farnesyl diphosphate synthase (EC 2.5.1.10), encoded by lis:LIL_10282.
- 5 Isopentenyldiphosphate + Farnesyldiphosphate → Farnesylfarnesylgeraniol + 5 PPi + 5 H+ in the cytosol. (2E,6E)-Farnesyl-Diphosphate:Isopentenyl-Diphosphate Farnesyltranstransferase (Adding 5 Isopentenyl Units) (EC 2.5.1.90), encoded by lil:LA_3216.
- Isopentenyldiphosphate + Farnesyldiphosphate → Geranylgeranyl diphosphate + PPi + H+ in the cytosol. Trans,Trans-Farnesyl-Diphosphate:Isopentenyl-Diphosphate Farnesyltranstransferase (EC 2.5.1.29), encoded by lis:LIL_10282.
- NADPH + H+ + 1-Hydroxy-2-methyl-2-butenyl 4-diphosphate → H2O + NADP + Isopentenyldiphosphate in the cytosol. (E)-4-hydroxy-3-methylbut-2-en-1-yl diphosphate reductase (EC 1.17.1.2), encoded by piv:NCTC13079_00754 or lil:LA_2420.
- trans,trans,cis-Geranylgeranyl diphosphate + 7 Isopentenyldiphosphate → 7 PPi + 7 H+ + Bactoprenyl diphosphate in the cytosol. Di-Trans,Poly-Cis-Decaprenyl-Diphosphate:Isopentenyl-Diphosphate (EC 2.5.1.31), encoded by lil:LA_3294.
- 4--cytidine5-diphospho-2-C-methyl-D-erythritol + ATP ⇌ 2-phospho-4--cytidine5-diphospho-2-C-methyl-D-erythritol + ADP + H+ in the cytosol. Cdp-Me Kinase (EC 2.7.1.148), encoded by lil:LA_3824.
- CMP + 2-C-methyl-D-erythritol2-4-cyclodiphosphate → 2-phospho-4--cytidine5-diphospho-2-C-methyl-D-erythritol in the cytosol. 2-C-methyl-D-erythritol 2,4-cyclodiphosphate synthase (EC 4.6.1.12), encoded by lic:LIC_10610.
- 2-C-methyl-D-erythritol4-phosphate + NADP ⇌ NADPH + H+ + 1-deoxy-D-xylulose5-phosphate in the cytosol. 1-Deoxy-D-xylulose-5-phosphate isomeroreductase (EC 1.1.1.267), encoded by lis:LIL_10940.